# Cardiolipin Biosynthesis CL(14:0/a-17:0/18:0/i-24:0) (SMP0202730, PW204423)

Organism: Homo sapiens
Category: Metabolic

## Summary
Cardiolipin (CL) is an important component of the inner mitochondrial membrane where it constitutes about 20% of the total lipid composition. It is essential for the optimal function of numerous enzymes that are involved in mitochondrial energy metabolism (Wikipedia). Cardiolipin biosynthesis occurs mainly in the mitochondria, but there also exists an alternative synthesis route for CDP-diacylglycerol that takes place in the endoplasmic reticulum. This second route may supplement this pathway. All membrane-localized enzymes are coloured dark green in the image. First, dihydroxyacetone phosphate (or glycerone phosphate) from glycolysis is used by the cytosolic enzyme glycerol-3-phosphate dehydrogenase [NAD(+)] to synthesize sn-glycerol 3-phosphate. Second, the mitochondrial outer membrane enzyme glycerol-3-phosphate acyltransferase esterifies an acyl-group to the sn-1 position of sn-glycerol 3-phosphate to form 1-acyl-sn-glycerol 3-phosphate (lysophosphatidic acid or LPA). Third, the enzyme 1-acyl-sn-glycerol-3-phosphate acyltransferase converts LPA into phosphatidic acid (PA or 1,2-diacyl-sn-glycerol 3-phosphate) by esterifying an acyl-group to the sn-2 position of the glycerol backbone. PA is then transferred to the inner mitochondrial membrane to continue cardiolipin synthesis. Fourth, magnesium-dependent phosphatidate cytidylyltransferase catalyzes the conversion of PA into CDP-diacylglycerol. Fifth, CDP-diacylglycerol--glycerol-3-phosphate 3-phosphatidyltransferase synthesizes phosphatidylglycerophosphate (PGP). Sixth, phosphatidylglycerophosphatase and protein-tyrosine phosphatase dephosphorylates PGP to form phosphatidylglycerol (PG). Last, cardiolipin synthase catalyzes the synthesis of cardiolipin by transferring a phosphatidyl group from a second CDP-diacylglycerol to PG. It requires a divalent metal cation cofactor.

## References
PMID 16678169, PMID 21173190, PMID 22409430, PMID 16460752, PMID 24549054, PMID 7772607, PMID 14702039, PMID 17974005